One subsystem of KBase model GCF_000242255.2, a genome-scale metabolic model of Frateuria aurantia DSM 6220: 7 reactions and 5 genes.
The model file names no subsystems; reactions are grouped by the subsystem or pathway that their identifiers have in BiGG, VMH, KEGG or MetaCyc, so a group may be only a fragment of its pathway.

1. 5-methyltetrahydrofolate:NADP+ oxidoreductase, EC 1.5.1.20
   NADP + 5-Methyltetrahydrofolate <-> NADPH + H+ + 5-10-Methylenetetrahydrofolate  (cytosol)
   Genes: FRAAU_RS01680

2. 5,10-methylenetetrahydrofolate:NADP+ oxidoreductase, EC 1.5.1.5
   NADP + 5-10-Methylenetetrahydrofolate <-> NADPH + 5-10-Methenyltetrahydrofolate  (cytosol)
   Genes: FRAAU_RS07835

3. 5,10-Methenyltetrahydrofolate 5-hydrolase(decyclizing), EC 3.5.4.9
   H2O + 5-10-Methenyltetrahydrofolate <-> H+ + 10-Formyltetrahydrofolate  (cytosol)
   Genes: FRAAU_RS07835

4. 5-methyltetrahydrofolate:NAD+ oxidoreductase, EC 1.5.1.20
   NAD + 5-Methyltetrahydrofolate <-> NADH + H+ + 5-10-Methylenetetrahydrofolate  (cytosol)
   Genes: FRAAU_RS01680

5. 5-Formyltetrahydrofolate cyclo-ligase (ADP-forming), EC 6.3.3.2
   ATP + 5-Formyltetrahydrofolate -> ADP + Phosphate + 5-10-Methenyltetrahydrofolate  (cytosol)
   Genes: FRAAU_RS01975

6. 5,6,7,8-Tetrahydrofolate:NADP+ oxidoreductase, EC 1.5.1.3
   NADP + Tetrahydrofolate <-> NADPH + H+ + Dihydrofolate  (cytosol)
   Genes: FRAAU_RS13470 or FRAAU_RS07640

7. Dihydrofolate:NADP+ oxidoreductase, EC 1.5.1.3
   NADP + Dihydrofolate <-> NADPH + H+ + Folate  (cytosol)
   Genes: FRAAU_RS13470 or FRAAU_RS07640

Genes: FRAAU_RS01680, FRAAU_RS07835, FRAAU_RS01975, FRAAU_RS13470, FRAAU_RS07640

Subsystem: One carbon pool by folate